A KEGG organism pathway
Organism: Pyrococcus sp. NA2 (Prokaryotes > Archaea > Methanobacteriota > Pyrococcus)
Genes are placed on KEGG's reference pathway by orthology. The organism may not use every step.

Reactions
- L-Selenocysteine => L-Alanine + Hydrogen selenide. L-Selenocysteine + Reduced acceptor <=> Hydrogen selenide + L-Alanine + Acceptor (R03599, EC 4.4.1.16). Catalysed by cysteine desulfurase / selenocysteine lyase: PNA2_0769.
- Selenate => Adenylyl selenate. ATP + Selenate <=> Diphosphate + Adenylyl selenate (R04929, EC 2.7.7.4). Catalysed by sulfate adenylyltransferase: PNA2_1049.
- Se-Methyl-L-selenocysteine => Methaneselenol. Se-Methyl-L-selenocysteine + H2O <=> Pyruvate + Ammonia + Methaneselenol (R09366, EC 4.4.1.1). Catalysed by cystathionine gamma-lyase: PNA2_1581.
- L-Selenocysteine => L-Selenocystathionine. O-Phosphorylhomoserine + L-Selenocysteine <=> L-Selenocystathionine + Orthophosphate (R04944, EC 2.5.1.48). Catalysed by cystathionine gamma-synthase: PNA2_1493.
- Selenohomocysteine => L-Selenomethionine. Selenohomocysteine + 5-Methyltetrahydropteroyltri-L-glutamate <=> L-Selenomethionine + Tetrahydropteroyltri-L-glutamate (R09365, EC 2.1.1.14). Catalysed by 5-methyltetrahydropteroyltriglutamate--homocysteine methyltransferase: PNA2_1490, PNA2_1491.
- L-Selenomethionine => Methaneselenol. L-Selenomethionine + H2O <=> Methaneselenol + Ammonia + 2-Oxobutanoate (R04770, EC 4.4.1.1). Catalysed by cystathionine gamma-lyase: PNA2_1581.
- L-Selenomethionine => Selenomethionyl-tRNA(Met). ATP + L-Selenomethionine + tRNA(Met) <=> AMP + Diphosphate + Selenomethionyl-tRNA(Met) (R04773, EC 6.1.1.10). Catalysed by methionyl-tRNA synthetase: PNA2_1515.
- L-Selenocysteine => L-Selenocystathionine. O-Succinyl-L-homoserine + L-Selenocysteine <=> L-Selenocystathionine + Succinate (R04946, EC 2.5.1.48). Catalysed by cystathionine gamma-synthase: PNA2_1493.
- Selenite => Hydrogen selenide. Hydrogen selenide + 3 NADP+ + 3 H2O <=> Selenite + 3 NADPH + 5 H+ (R03596, EC 1.8.1.9). Catalysed by thioredoxin reductase (NADPH): PNA2_0014.
- Methylselenic acid => Methaneselenol. 2 NADPH + 2 H+ + Methylselenic acid <=> 2 NADP+ + 2 H2O + Methaneselenol (R09372, EC 1.8.1.9). Catalysed by thioredoxin reductase (NADPH): PNA2_0014.

The pathway described above: Selenocompound metabolism - Pyrococcus sp. NA2
KEGG pathway pyn00450
Class: Metabolism > Metabolism of other amino acids
